GCA_900106755.1 (dienerlab/2026_strain_course): mycothiol biosynthesis
Organism: an organism or community that the file does not name
4 reactions and 1 gene.

- D-glucose-6-phosphate ⇌ Inositol 3-phosphate in the cytosol. 1D-myo-inositol-3-phosphate lyase (isomerizing) (EC 5.5.1.4), encoded by FNNN01000015_1_95.
- 6-O-phosphonato-alpha-D-glucopyranose ⇌ Inositol 3-phosphate in the cytosol. 1D-myo-inositol-3-phosphate lyase (isomerizing) (EC 5.5.1.4), encoded by FNNN01000015_1_95.
- beta-D-Glucose 6-phosphate ⇌ Inositol 3-phosphate in the cytosol. 1D-myo-inositol-3-phosphate lyase (isomerizing) (EC 5.5.1.4), encoded by FNNN01000015_1_95.
- H2O + D-glucose-6-phosphate → Phosphate + L-Inositol in the cytosol. myo-Inositol Synthesis (EC 5.5.1.4), encoded by FNNN01000015_1_95.